tarmodelspombe (hongzhonglu/AlphaGEM): Transport [c, n]
Organism: an organism or community that the file does not name
48 reactions.

1. 1D-myo-inositol 1,3,4,5,6-pentakisphosphate diffusion (r_1560)
   myo-inositol 1,3,4,5,6-pentakisphosphate [cytosol] <-> myo-inositol 1,3,4,5,6-pentakisphosphate [nucleus]
   MetaNetX MNXR125284

2. 2-oxoglutarate transport (r_1587)
   2-oxoglutarate [cytosol] <-> 2-oxoglutarate [nucleus]
   MetaNetX MNXR95663

3. acetate transport (r_1635)
   acetate [cytosol] <-> acetate [nucleus]
   MetaNetX MNXR95431

4. acetyl-CoA transport (r_1637)
   acetyl-CoA [cytosol] <-> acetyl-CoA [nucleus]
   MetaNetX MNXR95223

5. ADP transport (r_1644)
   ADP [cytosol] <-> ADP [nucleus]
   MetaNetX MNXR95484

6. AMP transport (r_1656)
   AMP [nucleus] <-> AMP [cytosol]
   MetaNetX MNXR95830

7. ATP diffusion (r_1660)
   ATP [cytosol] <-> ATP [nucleus]
   MetaNetX MNXR96140

8. bicarbonate transport (r_1669)
   bicarbonate [cytosol] <-> bicarbonate [nucleus]
   MetaNetX MNXR100484

9. CDP transport (r_1675)
   CDP [cytosol] <-> CDP [nucleus]
   MetaNetX MNXR96562

10. CO2 transport (r_1694)
   CO2 [nucleus] <-> CO2 [cytosol]
   MetaNetX MNXR96810

11. coenzyme A transport (r_1699)
   CoA [cytosol] <-> CoA [nucleus]
   MetaNetX MNXR96815

12. dADP transport (r_1720)
   dADP [cytosol] <-> dADP [nucleus]
   MetaNetX MNXR97082

13. dCDP transport (r_1721)
   dCDP [cytosol] <-> dCDP [nucleus]
   MetaNetX MNXR97182

14. deamino-NAD+ diffusion (r_1726)
   deamido-NAD(+) [cytosol] <-> deamido-NAD(+) [nucleus]
   MetaNetX MNXR97625

15. dGDP transport (r_1737)
   dGDP [cytosol] <-> dGDP [nucleus]
   MetaNetX MNXR97314

16. dUDP diffusion (r_1751)
   dUDP [cytosol] <-> dUDP [nucleus]
   MetaNetX MNXR97812

17. dUMP transport (r_1752)
   dUMP [cytosol] <-> dUMP [nucleus]
   MetaNetX MNXR97813

18. GDP transport (r_1802)
   GDP [cytosol] <-> GDP [nucleus]
   MetaNetX MNXR100096

19. H+ diffusion (r_1829)
   H+ [cytosol] <-> H+ [nucleus]
   MetaNetX MNXR100765

20. hydrogen peroxide transport (r_1839)
   hydrogen peroxide [cytosol] <-> hydrogen peroxide [nucleus]
   MetaNetX MNXR98640

21. inositol hexakisphosphate transport (r_1849)
   myo-inositol hexakisphosphate [cytosol] <-> myo-inositol hexakisphosphate [nucleus]
   MetaNetX MNXR101585

22. L-glutamate transport (r_1890)
   L-glutamate [cytosol] <-> L-glutamate [nucleus]
   MetaNetX MNXR100301

23. L-glutamine transport (r_1892)
   L-glutamine [cytosol] <-> L-glutamine [nucleus]
   MetaNetX MNXR100259

24. nicotinamide diffusion (r_1966)
   nicotinamide [cytosol] <-> nicotinamide [nucleus]
   MetaNetX MNXR101918

25. NMN transport (r_1970)
   NMN [cytosol] <-> NMN [nucleus]
   MetaNetX MNXR101972

26. UMP transport (r_2089)
   UMP [cytosol] <-> UMP [nucleus]
   MetaNetX MNXR105127

27. water diffusion (r_2097)
   H2O [cytosol] <-> H2O [nucleus]
   MetaNetX MNXR98641

28. 1-phosphatidyl-1D-myo-inositol 4,5-bisphosphate (1-16:0, 2-16:1) transport, nucleus-cytoplasm (r_3632)
   1-phosphatidyl-1D-myo-inositol 4,5-bisphosphate (1-16:0, 2-16:1) [nucleus] <-> 1-phosphatidyl-1D-myo-inositol 4,5-bisphosphate (1-16:0, 2-16:1) [cytosol]

29. 1-phosphatidyl-1D-myo-inositol 4,5-bisphosphate (1-16:1, 2-16:1) transport, nucleus-cytoplasm (r_3633)
   1-phosphatidyl-1D-myo-inositol 4,5-bisphosphate (1-16:1, 2-16:1) [nucleus] <-> 1-phosphatidyl-1D-myo-inositol 4,5-bisphosphate (1-16:1, 2-16:1) [cytosol]

30. 1-phosphatidyl-1D-myo-inositol 4,5-bisphosphate (1-18:0, 2-16:1) transport, nucleus-cytoplasm (r_3634)
   1-phosphatidyl-1D-myo-inositol 4,5-bisphosphate (1-18:0, 2-16:1) [nucleus] <-> 1-phosphatidyl-1D-myo-inositol 4,5-bisphosphate (1-18:0, 2-16:1) [cytosol]

31. 1-phosphatidyl-1D-myo-inositol 4,5-bisphosphate (1-18:1, 2-16:1) transport, nucleus-cytoplasm (r_3635)
   1-phosphatidyl-1D-myo-inositol 4,5-bisphosphate (1-18:1, 2-16:1) [nucleus] <-> 1-phosphatidyl-1D-myo-inositol 4,5-bisphosphate (1-18:1, 2-16:1) [cytosol]

32. 1-phosphatidyl-1D-myo-inositol 4,5-bisphosphate (1-16:0, 2-18:1) transport, nucleus-cytoplasm (r_3636)
   1-phosphatidyl-1D-myo-inositol 4,5-bisphosphate (1-16:0, 2-18:1) [nucleus] <-> 1-phosphatidyl-1D-myo-inositol 4,5-bisphosphate (1-16:0, 2-18:1) [cytosol]

33. 1-phosphatidyl-1D-myo-inositol 4,5-bisphosphate (1-16:1, 2-18:1) transport, nucleus-cytoplasm (r_3637)
   1-phosphatidyl-1D-myo-inositol 4,5-bisphosphate (1-16:1, 2-18:1) [nucleus] <-> 1-phosphatidyl-1D-myo-inositol 4,5-bisphosphate (1-16:1, 2-18:1) [cytosol]

34. 1-phosphatidyl-1D-myo-inositol 4,5-bisphosphate (1-18:0, 2-18:1) transport, nucleus-cytoplasm (r_3638)
   1-phosphatidyl-1D-myo-inositol 4,5-bisphosphate (1-18:0, 2-18:1) [nucleus] <-> 1-phosphatidyl-1D-myo-inositol 4,5-bisphosphate (1-18:0, 2-18:1) [cytosol]

35. 1-phosphatidyl-1D-myo-inositol 4,5-bisphosphate (1-18:1, 2-18:1) transport, nucleus-cytoplasm (r_3639)
   1-phosphatidyl-1D-myo-inositol 4,5-bisphosphate (1-18:1, 2-18:1) [nucleus] <-> 1-phosphatidyl-1D-myo-inositol 4,5-bisphosphate (1-18:1, 2-18:1) [cytosol]

36. diglyceride (1-16:0, 2-16:1) transport, nucleus-cytoplasm (r_3640)
   diglyceride (1-16:0, 2-16:1) [nucleus] <-> diglyceride (1-16:0, 2-16:1) [cytosol]

37. diglyceride (1-16:1, 2-16:1) transport, nucleus-cytoplasm (r_3641)
   diglyceride (1-16:1, 2-16:1) [nucleus] <-> diglyceride (1-16:1, 2-16:1) [cytosol]

38. diglyceride (1-18:0, 2-16:1) transport, nucleus-cytoplasm (r_3642)
   diglyceride (1-18:0, 2-16:1) [nucleus] <-> diglyceride (1-18:0, 2-16:1) [cytosol]

39. diglyceride (1-18:1, 2-16:1) transport, nucleus-cytoplasm (r_3643)
   diglyceride (1-18:1, 2-16:1) [nucleus] <-> diglyceride (1-18:1, 2-16:1) [cytosol]

40. diglyceride (1-16:0, 2-18:1) transport, nucleus-cytoplasm (r_3644)
   diglyceride (1-16:0, 2-18:1) [nucleus] <-> diglyceride (1-16:0, 2-18:1) [cytosol]

41. diglyceride (1-16:1, 2-18:1) transport, nucleus-cytoplasm (r_3645)
   diglyceride (1-16:1, 2-18:1) [nucleus] <-> diglyceride (1-16:1, 2-18:1) [cytosol]

42. diglyceride (1-18:0, 2-18:1) transport, nucleus-cytoplasm (r_3646)
   diglyceride (1-18:0, 2-18:1) [nucleus] <-> diglyceride (1-18:0, 2-18:1) [cytosol]

43. diglyceride (1-18:1, 2-18:1) transport, nucleus-cytoplasm (r_3647)
   diglyceride (1-18:1, 2-18:1) [nucleus] <-> diglyceride (1-18:1, 2-18:1) [cytosol]

44. ADP-ribose transport (r_4603)
   ADP-ribose [cytosol] <-> ADP-ribose [nucleus]
   MetaNetX MNXR95481
   Note: added after Gapfilling (PR #185); unknown transporter

45. UDP transport (r_4610)
   UDP [cytosol] <-> UDP [nucleus]
   MetaNetX MNXR105076
   Note: added after Gapfilling (PR #185); unknown transporter

46. TRX1 disulphide transport (r_4612)
   TRX1 disulphide [cytosol] <-> TRX1 disulphide [nucleus]
   MetaNetX MNXR104921
   Note: added after Gapfilling (PR #185); seed:rxn13406; unknown transporter

47. (R)-acetoin transport (r_4614)
   (R)-acetoin [cytosol] + H+ [cytosol] <-> H+ [nucleus] + (R)-acetoin [nucleus]
   MetaNetX MNXR95426
   Note: added after Gapfilling (PR #185); unknown transporter

48. S-adenosyl-L-methionine transport (r_4617)
   S-adenosyl-L-methionine [cytosol] <-> S-adenosyl-L-methionine [nucleus]
   MetaNetX MNXR95809
   Note: added after Gapfilling (PR #185); seed:rxn09784;unknown transporter